# Degradation of aromatic compounds - Candida orthopsilosis
KEGG pathway cot01220
Organism: Candida orthopsilosis (Eukaryotes > Fungi > Ascomycetes > Pichiomycetes)
Projected from a reference pathway through KEGG orthologs, so not all of it need apply to this organism.
Class: Pathway map

## Reactions
* 6-Hydroxyhexanoic acid => Adipate semialdehyde. 6-Hydroxyhexanoic acid + NADP+ <=> Adipate semialdehyde + NADPH + H+ (R05231, EC 1.1.1.2). Catalysed by alcohol dehydrogenase (NADP+): CORT_0F02920.
* 1-Hydroxymethylnaphthalene => 1-Naphthaldehyde. 1-Hydroxymethylnaphthalene + NAD+ <=> 1-Naphthaldehyde + NADH + H+ (R06917, EC 1.1.1.1). Catalysed by S-(hydroxymethyl)glutathione dehydrogenase / alcohol dehydrogenase: CORT_0D00640; alcohol dehydrogenase, propanol-preferring: CORT_0A01030, CORT_0A04760, CORT_0B05040, CORT_0F01670.
* (2-Naphthyl)methanol => 2-Naphthaldehyde. (2-Naphthyl)methanol + NAD+ <=> 2-Naphthaldehyde + NADH + H+ (R06927, EC 1.1.1.1). Catalysed by S-(hydroxymethyl)glutathione dehydrogenase / alcohol dehydrogenase: CORT_0D00640; alcohol dehydrogenase, propanol-preferring: CORT_0A01030, CORT_0A04760, CORT_0B05040, CORT_0F01670.
